# Cardiolipin Biosynthesis CL(8:0/11:0/i-14:0/i-16:0) (SMP0226858)

Organism: Homo sapiens
Category: Metabolite Pathway / Metabolic

## Description
Cardiolipin (CL) is an important component of the inner mitochondrial membrane where it constitutes about 20% of the total lipid composition. It is essential for the optimal function of numerous enzymes that are involved in mitochondrial energy metabolism (Wikipedia). Cardiolipin biosynthesis occurs mainly in the mitochondria, but there also exists an alternative synthesis route for CDP-diacylglycerol that takes place in the endoplasmic reticulum. This second route may supplement this pathway. All membrane-localized enzymes are coloured dark green in the image. First, dihydroxyacetone phosphate (or glycerone phosphate) from glycolysis is used by the cytosolic enzyme glycerol-3-phosphate dehydrogenase [NAD(+)] to synthesize sn-glycerol 3-phosphate. Second, the mitochondrial outer membrane enzyme glycerol-3-phosphate acyltransferase esterifies an acyl-group to the sn-1 position of sn-glycerol 3-phosphate to form 1-acyl-sn-glycerol 3-phosphate (lysophosphatidic acid or LPA). Third, the enzyme 1-acyl-sn-glycerol-3-phosphate acyltransferase converts LPA into phosphatidic acid (PA or 1,2-diacyl-sn-glycerol 3-phosphate) by esterifying an acyl-group to the sn-2 position of the glycerol backbone. PA is then transferred to the inner mitochondrial membrane to continue cardiolipin synthesis. Fourth, magnesium-dependent phosphatidate cytidylyltransferase catalyzes the conversion of PA into CDP-diacylglycerol. Fifth, CDP-diacylglycerol--glycerol-3-phosphate 3-phosphatidyltransferase synthesizes phosphatidylglycerophosphate (PGP). Sixth, phosphatidylglycerophosphatase and protein-tyrosine phosphatase dephosphorylates PGP to form phosphatidylglycerol (PG). Last, cardiolipin synthase catalyzes the synthesis of cardiolipin by transferring a phosphatidyl group from a second CDP-diacylglycerol to PG. It requires a divalent metal cation cofactor.

## Reactions among these elements
1. Dihydroxyacetone phosphate + NADH => Glycerol 3-phosphate + NAD; catalysed by Glycerol-3-phosphate dehydrogenase [NAD(+)], cytoplasmic (GPD1)
2. Octanoyl-CoA + Glycerol 3-phosphate => Coenzyme A + LysoPA(8:0/0:0); catalysed by Glycerol-3-phosphate acyltransferase (GPAM)

## Proteins
Glycerol-3-phosphate dehydrogenase [NAD(+)], cytoplasmic (GPD1, P21695); 1-Acyl-sn-glycerol-3-phosphate acyltransferase epsilon (AGPAT5, Q9NUQ2); Phosphatidate cytidylyltransferase 2 (CDS2, O95674); CDP-diacylglycerol--glycerol-3-phosphate 3-phosphatidyltransferase, mitochondrial (PGS1, Q32NB8); Phosphatidylglycerophosphatase and protein-tyrosine phosphatase 1 (PTPMT1, Q8WUK0); Cardiolipin synthase (CRLS1, Q9UJA2); Glycerol-3-phosphate acyltransferase

## Genes in the diagram
GPAM

## Metabolites
CDP-DG(i-14:0/i-16:0); Coenzyme A; Cytidine monophosphate; Cytidine triphosphate; Dihydroxyacetone phosphate; Glycerol 3-phosphate; Hydrogen Ion; LysoPA(8:0/0:0); NAD; NADH; Octanoyl-CoA; PG(16:0/16:0); Phosphate; Pyrophosphate; Undecanoyl-CoA; Water

## References
PMID 16678169, PMID 21173190, PMID 22409430, PMID 16460752, PMID 24549054, PMID 7772607, PMID 14702039, PMID 17974005